One subsystem of model_modified (SysBioChalmers/EnzymeConstrained_humanModels), a genome-scale metabolic model of Homo sapiens: 156 reactions and 198 genes.

1. Gamma-Glutamyltransferase, EC 2.3.2.2
   leukotriene C4 => 5-L-gamma-glutamyl + LTD4  (extracellular)
   Genes: GGT5 or GGT1 or GGT7 or GGT6

2. Membrane Dipeptidase, EC 3.4.13.19
   H2O + LTD4 => glycine + leukotriene E4  (extracellular)
   Genes: DPEP1 or DPEP3 or DPEP2

3. HMR_1088, EC 2.3.1.-
   CoA + N-acetyl-LTE4 <=> acetyl-CoA + leukotriene E4  (cytosol)
   Genes: ZDHHC6 or HHAT or LPCAT2 or NAT14 or SH3GLB1 or ZDHHC8 or PNPLA3 or NAA10 or PORCN or ZDHHC15 or PLA2G15 or ZDHHC2 or YKT6 or NAT9 or NAA40 or LPCAT3 or NAA50 or NAA60 or LPGAT1 or MBOAT7 or PLAAT2 or NAT10 or ZDHHC4 or ESCO1 or MBOAT2 or NAT8 or LIPT1 or LPCAT1 or ZDHHC7 or ZDHHC5 or ZDHHC1 or ZDHHC12 or ZDHHC3 or ZDHHC19 or NAT16 or ZDHHC16 or ESCO2 or MBOAT1 or LCLAT1 or NAA20 or ZDHHC24 or ZDHHC14 or ZDHHC21 or LPCAT4 or ZDHHC13 or ZDHHC22 or MBOAT4 or ZDHHC20 or DGAT2L6 or ZDHHC23 or ZDHHC17 or ZDHHC9 or ZDHHC11 or GLYATL3 or ZDHHC18 or ZDHHC11B or NAA80

4. HMR_1091, EC 2.3.1.-
   CoA + N-acetyl-LTE4 <=> acetyl-CoA + leukotriene E4  (nucleus)
   Genes: ZDHHC6 or HHAT or LPCAT2 or NAT14 or SH3GLB1 or ZDHHC8 or PNPLA3 or NAA10 or PORCN or ZDHHC15 or PLA2G15 or ZDHHC2 or YKT6 or NAT9 or NAA40 or LPCAT3 or NAA50 or NAA60 or LPGAT1 or MBOAT7 or PLAAT2 or NAT10 or ZDHHC4 or ESCO1 or MBOAT2 or NAT8 or LIPT1 or LPCAT1 or ZDHHC7 or ZDHHC5 or ZDHHC1 or ZDHHC12 or ZDHHC3 or ZDHHC19 or NAT16 or ZDHHC16 or ESCO2 or MBOAT1 or LCLAT1 or NAA20 or ZDHHC24 or ZDHHC14 or ZDHHC21 or LPCAT4 or ZDHHC13 or ZDHHC22 or MBOAT4 or ZDHHC20 or DGAT2L6 or ZDHHC23 or ZDHHC17 or ZDHHC9 or ZDHHC11 or GLYATL3 or ZDHHC18 or ZDHHC11B or NAA80

5. HMR_1093, EC 1.13.11.31, 1.13.11.34
   5,6-epoxytetraene + H2O + NADP+ <=> H+ + leukotriene A4 + NADPH + O2  (cytosol)
   Genes: ALOX5 or ALOX12

6. HMR_1080, EC 3.3.2.6, 3.4.11.6
   H2O + leukotriene A4 => leukotriene B4  (cytosol)
   Genes: LTA4H or RNPEP

7. HMR_1100, EC 1.1.1.184
   leukotriene B4 + NAD+ => 12-keto-LTB4 + H+ + NADH  (cytosol)
   Genes: DHRS4 or CBR1 or CBR3

8. HMR_1107, EC 1.14.13.30
   12-keto-LTB4 + H+ + NADPH + O2 => 12-oxo-20-hydroxy-LTB4 + H2O + NADP+  (cytosol)
   Genes: CYP4F11 or CYP4F22 or CYP4F2 or CYP4F8 or CYP4F3

9. HMR_1109, EC 1.14.13.30
   12-oxo-20-hydroxy-LTB4 + H+ + NADPH + O2 => 12-oxo-20-dihydroxy-LTB4 + H2O + NADP+  (cytosol)
   Genes: CYP4F11 or CYP4F22 or CYP4F2 or CYP4F8 or CYP4F3

10. HMR_1111, EC 1.14.13.30
   12-oxo-20-dihydroxy-LTB4 + H+ + NADPH + O2 => 12-oxo-20-trihydroxy-LTB4 + H2O + NADP+  (cytosol)
   Genes: CYP4F11 or CYP4F22 or CYP4F2 or CYP4F8 or CYP4F3

11. HMR_1119, EC 2.5.1.18
   12-keto-LTB4 + GSH <=> 12-oxo-c-LTB3  (cytosol)
   Genes: MGST1 or GSTO2 or GSTP1 or MGST2 or GSTT2 or GSTZ1 or GSTT2B or GSTM1 or GSTM5 or GSTM3 or MGST3 or PTGES or GSTO1 or HPGDS or GSTM4 or GSTA4 or GSTA3 or GSTA5 or GSTK1 or GSTM2 or GSTA1 or GSTA2

12. HMR_1123, EC 1.1.1.184
   10,11-dihydro-12R-hydroxy-LTC4 + NADP+ <=> 12-oxo-c-LTB3 + H+ + NADPH  (cytosol)
   Genes: DHRS4 or CBR1 or CBR3

13. HMR_1228, EC 1.3.1.-
   12-keto-LTB4 + H+ + NADH => 10,11-dihydro-12-oxo-LTB4 + NAD+  (cytosol)
   Genes: PTGR1 or HSD17B12 or TECRL

14. HMR_1231, EC 1.1.1.184
   10,11-dihydro-12-oxo-LTB4 + H+ + NADPH => 10,11-dihydro-LTB4 + NADP+  (cytosol)
   Genes: DHRS4 or CBR1 or CBR3

15. HMR_1234, EC 1.14.13.30
   10,11-dihydro-LTB4 + H+ + NADPH + O2 => 20-OH-10,11-dihydro-LTB4 + H2O + NADP+  (cytosol)
   Genes: CYP4F11 or CYP4F22 or CYP4F2 or CYP4F8 or CYP4F3

16. HMR_1236, EC 1.14.13.30
   20-OH-10,11-dihydro-LTB4 + H+ + NADPH + O2 => 10,11-dihydro-20-dihydroxy-LTB4 + H2O + NADP+  (cytosol)
   Genes: CYP4F11 or CYP4F22 or CYP4F2 or CYP4F8 or CYP4F3

17. HMR_1238, EC 1.14.13.30
   10,11-dihydro-20-dihydroxy-LTB4 + H+ + NADPH + O2 => 10,11-dihydro-20-trihydroxy-LTB4 + H2O + NADP+  (cytosol)
   Genes: CYP4F11 or CYP4F22 or CYP4F2 or CYP4F8 or CYP4F3

18. HMR_1241
   10,11-dihydro-20-trihydroxy-LTB4 <=> 20-COOH-10,11-dihydro-LTB4 + H2O  (cytosol)

19. HMR_1244, EC 1.1.1.184
   20-COOH-10,11-dihydro-LTB4 + NADP+ => 20-COOH-LTB4 + H+ + NADPH  (cytosol)
   Genes: DHRS4 or CBR1 or CBR3

20. HMR_1132, EC 1.2.1.3
   20-COOH-LTB4 + H+ + NADH <=> 20-oxo-LTB4 + H2O + NAD+  (cytosol)
   Genes: ALDH3A2 or ALDH2 or ALDH1B1 or ALDH9A1 or ALDH7A1

21. Alcohol Dehydrogenase, EC 1.1.1.1
   20-OH-LTB4 + NAD+ <=> 20-oxo-LTB4 + H+ + NADH  (cytosol)
   Genes: ADHFE1 or ADH6 or ADH1A or ADH7 or ADH1B or ADH5 or ADH4 or ADH1C

22. HMR_1248, EC 6.2.1.3
   20-COOH-LTB4 + ATP + CoA <=> 20-CoA-20-oxo-LTB4 + AMP + PPi  (cytosol)
   Genes: ACSL4 or ACSBG1 or ACSL3 or ACSBG2 or SLC27A2 or ACSL1 or ACSL6 or ACSL5

23. HMR_1263, EC 6.2.1.3
   10,11-dihydro-LTB4-CoA + AMP + PPi <=> 10,11-dihydro-LTB4 + ATP + CoA  (cytosol)
   Genes: ACSL4 or ACSBG1 or ACSL3 or ACSBG2 or SLC27A2 or ACSL1 or ACSL6 or ACSL5

24. Carbonyl Reductase (NADPH), EC 1.1.1.184
   10,11-dihydro-12-epi-LTB4 + NADP+ <=> 10,11-dihydro-12-oxo-LTB4 + H+ + NADPH  (cytosol)
   Genes: DHRS4 or CBR1 or CBR3

25. Leukotriene-B4 20-Monooxygenase, EC 1.14.13.30
   H+ + leukotriene B4 + NADPH + O2 => 20-OH-LTB4 + H2O + NADP+  (cytosol)
   Genes: CYP4F11 or CYP4F22 or CYP4F2 or CYP4F8 or CYP4F3

26. HMR_1137, EC 1.14.13.30
   20-OH-LTB4 + H+ + NADPH + O2 => 20-dihydroxy-LTB4 + H2O + NADP+  (cytosol)
   Genes: CYP4F11 or CYP4F22 or CYP4F2 or CYP4F8 or CYP4F3

27. HMR_1139, EC 1.14.13.30
   20-dihydroxy-LTB4 + H+ + NADPH + O2 => 20-trihydroxy-LTB4 + H2O + NADP+  (cytosol)
   Genes: CYP4F11 or CYP4F22 or CYP4F2 or CYP4F8 or CYP4F3

28. Leukotriene-C4 Synthase, EC 4.4.1.20
   GSH + leukotriene A4 => leukotriene C4  (cytosol)
   Genes: LTC4S

29. HMR_4796, EC 2.3.2.2
   H2O + leukotriene C4 => glutamate + LTD4  (cytosol)
   Genes: GGT5 or GGT1 or GGTLC2 or GGT7 or GGT6

30. HMR_1096, EC 1.13.11.31, 1.13.11.34
   H+ + leukotriene A4 + NADPH + O2 => 5,6-epoxytetraene + H2O + NADP+  (nucleus)
   Genes: ALOX5 or ALOX12

31. HMR_1098, EC 1.1.1.-
   13,14-dihydro-15-oxo-lipoxin A4 + NADP+ <=> 15-oxo-lipoxin A4 + H+ + NADPH  (cytosol)
   Genes: HSD17B14 or HSD3B7 or DHRS2 or HTATIP2 or RDH10 or MDH1B or RDH12 or CBR4 or CTBP1 or RDH13 or BDH2 or HSD11B1L or SDR9C7 or SDR16C5 or HSD11B2 or SDR42E2 or SDR42E1 or WWOX or AKR1C1 or ADH5 or AKR1B10 or HSD17B11 or AKR1C4 or HSD17B8 or AKR1B15 or RDH14

32. HMR_1097, EC 1.1.1.141
   15-oxo-lipoxin A4 + H+ + NADH <=> lipoxin A4 + NAD+  (cytosol)
   Genes: HPGD

33. HMR_1099, EC 1.1.1.141
   13,14-dihydro-15-oxo-lipoxin A4 + H+ + NADPH <=> 13,14-dihydro-lipoxin A4 + NADP+  (cytosol)
   Genes: HPGD

34. HMR_1101, EC 1.1.1.184
   leukotriene B4 + NAD+ => 12-keto-LTB4 + H+ + NADH  (mitochondria)
   Genes: DHRS4 or CBR1 or CBR3

35. HMR_1120, EC 2.5.1.18
   12-keto-LTB4 + GSH <=> 12-oxo-c-LTB3  (mitochondria)
   Genes: MGST1 or GSTO2 or GSTP1 or MGST2 or GSTT2 or GSTZ1 or GSTT2B or GSTM1 or GSTM5 or GSTM3 or MGST3 or PTGES or GSTO1 or HPGDS or GSTM4 or GSTA4 or GSTA3 or GSTA5 or GSTK1 or GSTM2 or GSTA1 or GSTA2

36. HMR_1124, EC 1.1.1.184
   10,11-dihydro-12R-hydroxy-LTC4 + NADP+ <=> 12-oxo-c-LTB3 + H+ + NADPH  (mitochondria)
   Genes: DHRS4 or CBR1 or CBR3

37. HMR_1229, EC 1.3.1.-
   12-keto-LTB4 + H+ + NADH => 10,11-dihydro-12-oxo-LTB4 + NAD+  (mitochondria)
   Genes: PTGR1 or HSD17B12 or TECRL

38. HMR_1232, EC 1.1.1.184
   10,11-dihydro-12-oxo-LTB4 + H+ + NADPH => 10,11-dihydro-LTB4 + NADP+  (mitochondria)
   Genes: DHRS4 or CBR1 or CBR3

39. HMR_1264, EC 6.2.1.3
   10,11-dihydro-LTB4-CoA + AMP + PPi <=> 10,11-dihydro-LTB4 + ATP + CoA  (mitochondria)
   Genes: ACSL4 or ACSBG1 or ACSL3 or ACSBG2 or SLC27A2 or ACSL1 or ACSL6 or ACSL5

40. HMR_1281, EC 1.1.1.184
   10,11-dihydro-12-epi-LTB4 + NADP+ <=> 10,11-dihydro-12-oxo-LTB4 + H+ + NADPH  (mitochondria)
   Genes: DHRS4 or CBR1 or CBR3

41. Carbonyl Reductase (NADPH), EC 1.1.1.184
   leukotriene B4 + NADP+ => 12-keto-LTB4 + H+ + NADPH  (mitochondria)
   Genes: DHRS4 or CBR1 or CBR3

42. HMR_1103, EC 1.1.1.184
   leukotriene B4 + NAD+ => 12-keto-LTB4 + H+ + NADH  (endoplasmic reticulum)
   Genes: DHRS4 or CBR1 or CBR3

43. HMR_1108, EC 1.14.13.30
   12-keto-LTB4 + H+ + NADPH + O2 => 12-oxo-20-hydroxy-LTB4 + H2O + NADP+  (endoplasmic reticulum)
   Genes: CYP4F11 or CYP4F22 or CYP4F2 or CYP4F8 or CYP4F3

44. HMR_1110, EC 1.14.13.30
   12-oxo-20-hydroxy-LTB4 + H+ + NADPH + O2 => 12-oxo-20-dihydroxy-LTB4 + H2O + NADP+  (endoplasmic reticulum)
   Genes: CYP4F11 or CYP4F22 or CYP4F2 or CYP4F8 or CYP4F3

45. HMR_1112, EC 1.14.13.30
   12-oxo-20-dihydroxy-LTB4 + H+ + NADPH + O2 => 12-oxo-20-trihydroxy-LTB4 + H2O + NADP+  (endoplasmic reticulum)
   Genes: CYP4F11 or CYP4F22 or CYP4F2 or CYP4F8 or CYP4F3

46. HMR_1121, EC 2.5.1.18
   12-keto-LTB4 + GSH <=> 12-oxo-c-LTB3  (endoplasmic reticulum)
   Genes: MGST1 or GSTO2 or GSTP1 or MGST2 or GSTT2 or GSTZ1 or GSTT2B or GSTM1 or GSTM5 or GSTM3 or MGST3 or PTGES or GSTO1 or HPGDS or GSTM4 or GSTA4 or GSTA3 or GSTA5 or GSTK1 or GSTM2 or GSTA1 or GSTA2

47. HMR_1105, EC 1.1.1.184
   leukotriene B4 + NADP+ => 12-keto-LTB4 + H+ + NADPH  (peroxisome)
   Genes: DHRS4 or CBR1 or CBR3

48. HMR_1122, EC 2.5.1.18
   12-keto-LTB4 + GSH <=> 12-oxo-c-LTB3  (peroxisome)
   Genes: MGST1 or GSTO2 or GSTP1 or MGST2 or GSTT2 or GSTZ1 or GSTT2B or GSTM1 or GSTM5 or GSTM3 or MGST3 or PTGES or GSTO1 or HPGDS or GSTM4 or GSTA4 or GSTA3 or GSTA5 or GSTK1 or GSTM2 or GSTA1 or GSTA2

49. HMR_1125, EC 1.1.1.184
   10,11-dihydro-12R-hydroxy-LTC4 + NADP+ <=> 12-oxo-c-LTB3 + H+ + NADPH  (peroxisome)
   Genes: DHRS4 or CBR1 or CBR3

50. HMR_1230, EC 1.3.1.-
   12-keto-LTB4 + H+ + NADH => 10,11-dihydro-12-oxo-LTB4 + NAD+  (peroxisome)
   Genes: PTGR1 or HSD17B12 or TECRL

51. HMR_1233, EC 1.1.1.184
   10,11-dihydro-12-oxo-LTB4 + H+ + NADPH => 10,11-dihydro-LTB4 + NADP+  (peroxisome)
   Genes: DHRS4 or CBR1 or CBR3

52. HMR_1266, EC 6.2.1.3
   10,11-dihydro-LTB4-CoA + AMP + PPi <=> 10,11-dihydro-LTB4 + ATP + CoA  (peroxisome)
   Genes: ACSL4 or ACSBG1 or ACSL3 or ACSBG2 or SLC27A2 or ACSL1 or ACSL6 or ACSL5

53. HMR_1282, EC 1.1.1.184
   10,11-dihydro-12-epi-LTB4 + NADP+ <=> 10,11-dihydro-12-oxo-LTB4 + H+ + NADPH  (peroxisome)
   Genes: DHRS4 or CBR1 or CBR3

54. HMR_1106, EC 1.1.1.184
   leukotriene B4 + NAD+ => 12-keto-LTB4 + H+ + NADH  (peroxisome)
   Genes: DHRS4 or CBR1 or CBR3

55. HMR_1116, EC 1.1.1.184
   12-oxo-10,11-dihydro-20-COOH-LTB4 + NADP+ <=> 12-oxo-20-carboxy-LTB4 + H+ + NADPH  (cytosol)
   Genes: DHRS4 or CBR1 or CBR3

56. HMR_1117, EC 1.1.1.184
   12-oxo-10,11-dihydro-20-COOH-LTB4 + NADP+ <=> 12-oxo-20-carboxy-LTB4 + H+ + NADPH  (endoplasmic reticulum)
   Genes: DHRS4 or CBR1 or CBR3

57. Leukotriene-B4 20-Monooxygenase, EC 1.14.13.30
   H+ + leukotriene B4 + NADPH + O2 => 20-OH-LTB4 + H2O + NADP+  (mitochondria)
   Genes: CYP4F11 or CYP4F22 or CYP4F2 or CYP4F8 or CYP4F3

58. HMR_1130, EC 1.1.1.1
   20-OH-LTB4 + NAD+ <=> 20-oxo-LTB4 + H+ + NADH  (mitochondria)
   Genes: ADHFE1 or ADH6 or ADH1A or ADH7 or ADH1B or ADH5 or ADH4 or ADH1C

59. HMR_1133, EC 1.2.1.3
   20-COOH-LTB4 + H+ + NADH <=> 20-oxo-LTB4 + H2O + NAD+  (mitochondria)
   Genes: ALDH3A2 or ALDH2 or ALDH1B1 or ALDH9A1 or ALDH7A1

60. HMR_1128, EC 1.14.13.30
   H+ + leukotriene B4 + NADPH + O2 => 20-OH-LTB4 + H2O + NADP+  (endoplasmic reticulum)
   Genes: CYP4F11 or CYP4F22 or CYP4F2 or CYP4F8 or CYP4F3

61. HMR_1131, EC 1.1.1.1
   20-OH-LTB4 + NAD+ <=> 20-oxo-LTB4 + H+ + NADH  (endoplasmic reticulum)
   Genes: ADHFE1 or ADH6 or ADH1A or ADH7 or ADH1B or ADH5 or ADH4 or ADH1C

62. HMR_1134, EC 1.2.1.3
   20-COOH-LTB4 + H+ + NADH <=> 20-oxo-LTB4 + H2O + NAD+  (endoplasmic reticulum)
   Genes: ALDH3A2 or ALDH2 or ALDH1B1 or ALDH9A1 or ALDH7A1

63. HMR_1138, EC 1.14.13.30
   20-OH-LTB4 + H+ + NADPH + O2 => 20-dihydroxy-LTB4 + H2O + NADP+  (endoplasmic reticulum)
   Genes: CYP4F11 or CYP4F22 or CYP4F2 or CYP4F8 or CYP4F3

64. HMR_1140, EC 1.14.13.30
   20-dihydroxy-LTB4 + H+ + NADPH + O2 => 20-trihydroxy-LTB4 + H2O + NADP+  (endoplasmic reticulum)
   Genes: CYP4F11 or CYP4F22 or CYP4F2 or CYP4F8 or CYP4F3

65. HMR_1146, EC 1.1.1.184
   5-oxo-6-trans-LTB4 + H+ + NADPH <=> 6-trans-LTB4 + NADP+  (cytosol)
   Genes: DHRS4 or CBR1 or CBR3

66. HMR_1147, EC 1.1.1.184
   5-oxo-6-trans-LTB4 + H+ + NADPH <=> 6-trans-LTB4 + NADP+  (mitochondria)
   Genes: DHRS4 or CBR1 or CBR3

67. HMR_1148, EC 1.1.1.184
   5-oxo-6-trans-LTB4 + H+ + NADPH <=> 6-trans-LTB4 + NADP+  (peroxisome)
   Genes: DHRS4 or CBR1 or CBR3

68. HMR_1149
   5-oxo-6-trans-LTB4 + H+ + NADPH <=> 6,7-dihydro-5-oxo-LTB4 + NADP+  (cytosol)
   Genes: CYP3A43 or CYP2D6 or CYP3A5 or CYP2C18 or CYP2E1 or CYP2J2 or CYP19A1 or CYP1B1 or CYP2C9 or CYP2C8 or CYP1A1 or CYP1A2 or CYP4B1 or CYP2U1 or CYP3A4 or CYP3A7 or CYP2S1 or CYP4F11 or CYP4Z1 or CYP4F12 or CYP4X1 or CYP4F8 or CYP2B6 or CYP2F1 or CYP2A13 or CYP2A7 or CYP2A6

69. HMR_1153, EC 1.14.14.1
   6,7-dihydro-5-oxo-LTB4 + H+ + NADPH <=> 6,7-dihydro-LTB4 + NADP+  (cytosol)
   Genes: CYP3A43 or CYP2D6 or CYP3A5 or CYP2C18 or CYP2E1 or CYP2J2 or CYP19A1 or CYP1B1 or CYP2C9 or CYP2C8 or CYP1A1 or CYP1A2 or CYP4B1 or CYP2U1 or CYP3A4 or CYP3A7 or CYP2C19 or CYP2S1 or CYP4F11 or CYP4Z1 or CYP4F12 or CYP4X1 or CYP4F8 or CYP2B6 or CYP2F1 or CYP2A13 or CYP2A7 or CYP2A6

70. HMR_1157, EC 6.2.1.3
   5-oxo-12(R)-hydroxy-eicosa-(8E,10E,14Z)-trienoyl-CoA + AMP + PPi <=> 6,7-dihydro-5-oxo-LTB4 + ATP + CoA  (cytosol)
   Genes: ACSL4 or ACSBG1 or ACSL3 or ACSBG2 or SLC27A2 or ACSL1 or ACSL6 or ACSL5

71. HMR_1150
   5-oxo-6-trans-LTB4 + H+ + NADPH <=> 6,7-dihydro-5-oxo-LTB4 + NADP+  (mitochondria)
   Genes: CYP3A43 or CYP2D6 or CYP3A5 or CYP2C18 or CYP2E1 or CYP2J2 or CYP19A1 or CYP1B1 or CYP2C9 or CYP2C8 or CYP1A1 or CYP1A2 or CYP4B1 or CYP2U1 or CYP3A4 or CYP3A7 or CYP2S1 or CYP4F11 or CYP4Z1 or CYP4F12 or CYP4X1 or CYP4F8 or CYP2B6 or CYP2F1 or CYP2A13 or CYP2A7 or CYP2A6

72. HMR_1154, EC 1.14.14.1
   6,7-dihydro-5-oxo-LTB4 + H+ + NADPH <=> 6,7-dihydro-LTB4 + NADP+  (mitochondria)
   Genes: CYP3A43 or CYP2D6 or CYP3A5 or CYP2C18 or CYP2E1 or CYP2J2 or CYP19A1 or CYP1B1 or CYP2C9 or CYP2C8 or CYP1A1 or CYP1A2 or CYP4B1 or CYP2U1 or CYP3A4 or CYP3A7 or CYP2C19 or CYP2S1 or CYP4F11 or CYP4Z1 or CYP4F12 or CYP4X1 or CYP4F8 or CYP2B6 or CYP2F1 or CYP2A13 or CYP2A7 or CYP2A6

73. HMR_1158, EC 6.2.1.3
   5-oxo-12(R)-hydroxy-eicosa-(8E,10E,14Z)-trienoyl-CoA + AMP + PPi <=> 6,7-dihydro-5-oxo-LTB4 + ATP + CoA  (mitochondria)
   Genes: ACSL4 or ACSBG1 or ACSL3 or ACSBG2 or SLC27A2 or ACSL1 or ACSL6 or ACSL5

74. HMR_1151
   5-oxo-6-trans-LTB4 + H+ + NADPH <=> 6,7-dihydro-5-oxo-LTB4 + NADP+  (endoplasmic reticulum)
   Genes: CYP3A43 or CYP2D6 or CYP3A5 or CYP2C18 or CYP2E1 or CYP2J2 or CYP19A1 or CYP1B1 or CYP2C9 or CYP2C8 or CYP1A1 or CYP1A2 or CYP4B1 or CYP2U1 or CYP3A4 or CYP3A7 or CYP2S1 or CYP4F11 or CYP4Z1 or CYP4F12 or CYP4X1 or CYP4F8 or CYP2B6 or CYP2F1 or CYP2A13 or CYP2A7 or CYP2A6

75. HMR_1155, EC 1.14.14.1
   6,7-dihydro-5-oxo-LTB4 + H+ + NADPH <=> 6,7-dihydro-LTB4 + NADP+  (endoplasmic reticulum)
   Genes: CYP3A43 or CYP2D6 or CYP3A5 or CYP2C18 or CYP2E1 or CYP2J2 or CYP19A1 or CYP1B1 or CYP2C9 or CYP2C8 or CYP1A1 or CYP1A2 or CYP4B1 or CYP2U1 or CYP3A4 or CYP3A7 or CYP2C19 or CYP2S1 or CYP4F11 or CYP4Z1 or CYP4F12 or CYP4X1 or CYP4F8 or CYP2B6 or CYP2F1 or CYP2A13 or CYP2A7 or CYP2A6

76. HMR_1159, EC 6.2.1.3
   5-oxo-12(R)-hydroxy-eicosa-(8E,10E,14Z)-trienoyl-CoA + AMP + PPi <=> 6,7-dihydro-5-oxo-LTB4 + ATP + CoA  (endoplasmic reticulum)
   Genes: ACSL4 or ACSBG1 or ACSL3 or ACSBG2 or SLC27A2 or ACSL1 or ACSL6 or ACSL5

77. HMR_1152
   5-oxo-6-trans-LTB4 + H+ + NADPH <=> 6,7-dihydro-5-oxo-LTB4 + NADP+  (peroxisome)
   Genes: CYP3A43 or CYP2D6 or CYP3A5 or CYP2C18 or CYP2E1 or CYP2J2 or CYP19A1 or CYP1B1 or CYP2C9 or CYP2C8 or CYP1A1 or CYP1A2 or CYP4B1 or CYP2U1 or CYP3A4 or CYP3A7 or CYP2S1 or CYP4F11 or CYP4Z1 or CYP4F12 or CYP4X1 or CYP4F8 or CYP2B6 or CYP2F1 or CYP2A13 or CYP2A7 or CYP2A6

78. HMR_1156, EC 1.14.14.1
   6,7-dihydro-5-oxo-LTB4 + H+ + NADPH <=> 6,7-dihydro-LTB4 + NADP+  (peroxisome)
   Genes: CYP3A43 or CYP2D6 or CYP3A5 or CYP2C18 or CYP2E1 or CYP2J2 or CYP19A1 or CYP1B1 or CYP2C9 or CYP2C8 or CYP1A1 or CYP1A2 or CYP4B1 or CYP2U1 or CYP3A4 or CYP3A7 or CYP2C19 or CYP2S1 or CYP4F11 or CYP4Z1 or CYP4F12 or CYP4X1 or CYP4F8 or CYP2B6 or CYP2F1 or CYP2A13 or CYP2A7 or CYP2A6

79. HMR_1160, EC 6.2.1.3
   5-oxo-12(R)-hydroxy-eicosa-(8E,10E,14Z)-trienoyl-CoA + AMP + PPi <=> 6,7-dihydro-5-oxo-LTB4 + ATP + CoA  (peroxisome)
   Genes: ACSL4 or ACSBG1 or ACSL3 or ACSBG2 or SLC27A2 or ACSL1 or ACSL6 or ACSL5

80. HMR_1161, EC 1.3.3.6
   5-oxo-12(R)-hydroxy-eicosa-(8E,10E,14Z)-trienoyl-CoA + O2 => 5-oxo-12(R)-hydroxy-eicosa-(2E,8E,10E,14Z)-tetraenoyl-CoA + H2O2  (mitochondria)
   Genes: ACOX3 or ACOX1

81. HMR_1163, EC 4.2.1.17
   5-oxo-12(R)-hydroxy-eicosa-(2E,8E,10E,14Z)-tetraenoyl-CoA + H2O => 3(S),12(R)-dihydroxy-5-oxo-eicosa-(8E,10E,14Z)-trienoyl-CoA  (mitochondria)
   Genes: HADHA or ECHS1

82. HMR_1165, EC 1.1.1.35, 1.1.1.211
   3(S),12(R)-dihydroxy-5-oxo-eicosa-(8E,10E,14Z)-trienoyl-CoA + NAD+ => 3,5-dioxo-12(R)-hydroxy-eicosa-(8E,10E,14Z)-trienoyl-CoA + H+ + NADH  (mitochondria)
   Genes: HSD17B10 or HADHA or HADH

83. HMR_1167, EC 2.3.1.16, 1.1.1.211
   3,5-dioxo-12(R)-hydroxy-eicosa-(8E,10E,14Z)-trienoyl-CoA + CoA => 3-oxo-10(R)-hydroxy-octadeca-(6E,8E,12Z)-trienoyl-CoA + acetyl-CoA  (mitochondria)
   Genes: HADHA or HADHB or ACAA2

84. HMR_1170, EC 3.1.2.2
   3-oxo-10(R)-hydroxy-octadeca-(6E,8E,12Z)-trienoyl-CoA + H2O => 3-oxo-10(R)-hydroxy-octadeca-(6E,8E,12Z)-trienoate + CoA  (mitochondria)
   Genes: ACOT7 or ACOT2 or BAAT or ACOT4 or ACOT1 or ACOT6

85. HMR_1162, EC 1.3.3.6
   5-oxo-12(R)-hydroxy-eicosa-(8E,10E,14Z)-trienoyl-CoA + O2 => 5-oxo-12(R)-hydroxy-eicosa-(2E,8E,10E,14Z)-tetraenoyl-CoA + H2O2  (peroxisome)
   Genes: ACOX3 or ACOX1

86. HMR_1164, EC 4.2.1.17
   5-oxo-12(R)-hydroxy-eicosa-(2E,8E,10E,14Z)-tetraenoyl-CoA + H2O => 3(S),12(R)-dihydroxy-5-oxo-eicosa-(8E,10E,14Z)-trienoyl-CoA  (peroxisome)
   Genes: EHHADH

87. HMR_1166, EC 1.1.1.35, 1.1.1.211
   3(S),12(R)-dihydroxy-5-oxo-eicosa-(8E,10E,14Z)-trienoyl-CoA + NAD+ => 3,5-dioxo-12(R)-hydroxy-eicosa-(8E,10E,14Z)-trienoyl-CoA + H+ + NADH  (peroxisome)
   Genes: EHHADH or HSD17B4

88. HMR_1168, EC 2.3.1.16
   3,5-dioxo-12(R)-hydroxy-eicosa-(8E,10E,14Z)-trienoyl-CoA + CoA => 3-oxo-10(R)-hydroxy-octadeca-(6E,8E,12Z)-trienoyl-CoA + acetyl-CoA  (peroxisome)
   Genes: ACAA1 or MYO5B

89. HMR_1171, EC 3.1.2.2
   3-oxo-10(R)-hydroxy-octadeca-(6E,8E,12Z)-trienoyl-CoA + H2O => 3-oxo-10(R)-hydroxy-octadeca-(6E,8E,12Z)-trienoate + CoA  (peroxisome)
   Genes: ACOT7 or ACOT2 or BAAT or ACOT4 or ACOT1 or ACOT6

90. HMR_1190, EC 1.1.1.184
   5-oxo-(6E)-12-epi-LTB4 + H+ + NADPH <=> 6-trans-12-epi-LTB4 + NADP+  (cytosol)
   Genes: DHRS4 or CBR1 or CBR3

91. HMR_1191, EC 1.1.1.184
   5-oxo-(6E)-12-epi-LTB4 + H+ + NADPH <=> 6-trans-12-epi-LTB4 + NADP+  (mitochondria)
   Genes: DHRS4 or CBR1 or CBR3

92. HMR_1192, EC 1.1.1.184
   5-oxo-(6E)-12-epi-LTB4 + H+ + NADPH <=> 6-trans-12-epi-LTB4 + NADP+  (peroxisome)
   Genes: DHRS4 or CBR1 or CBR3

93. HMR_1193, EC 1.14.14.1
   5-oxo-(6E)-12-epi-LTB4 + H+ + NADPH <=> 6,7-dihydro-5-oxo-12-epi-LTB4 + NADP+  (cytosol)
   Genes: CYP3A43 or CYP2D6 or CYP3A5 or CYP2C18 or CYP2E1 or CYP2J2 or CYP19A1 or CYP1B1 or CYP2C9 or CYP2C8 or CYP1A1 or CYP1A2 or CYP4B1 or CYP2U1 or CYP3A4 or CYP3A7 or CYP2C19 or CYP2S1 or CYP4F11 or CYP4Z1 or CYP4F12 or CYP4X1 or CYP4F8 or CYP2B6 or CYP2F1 or CYP2A13 or CYP2A7 or CYP2A6

94. HMR_1200, EC 6.2.1.3
   5-oxo-12(S)-hydroxy-eicosa-(8E,10E,14Z)-trienoyl-CoA + AMP + PPi <=> 6,7-dihydro-5-oxo-12-epi-LTB4 + ATP + CoA  (cytosol)
   Genes: ACSL4 or ACSBG1 or ACSL3 or ACSBG2 or SLC27A2 or ACSL1 or ACSL6 or ACSL5

95. HMR_1194, EC 1.14.14.1
   5-oxo-(6E)-12-epi-LTB4 + H+ + NADPH <=> 6,7-dihydro-5-oxo-12-epi-LTB4 + NADP+  (mitochondria)
   Genes: CYP3A43 or CYP2D6 or CYP3A5 or CYP2C18 or CYP2E1 or CYP2J2 or CYP19A1 or CYP1B1 or CYP2C9 or CYP2C8 or CYP1A1 or CYP1A2 or CYP4B1 or CYP2U1 or CYP3A4 or CYP3A7 or CYP2C19 or CYP2S1 or CYP4F11 or CYP4Z1 or CYP4F12 or CYP4X1 or CYP4F8 or CYP2B6 or CYP2F1 or CYP2A13 or CYP2A7 or CYP2A6

96. HMR_1201, EC 6.2.1.3
   5-oxo-12(S)-hydroxy-eicosa-(8E,10E,14Z)-trienoyl-CoA + AMP + PPi <=> 6,7-dihydro-5-oxo-12-epi-LTB4 + ATP + CoA  (mitochondria)
   Genes: ACSL4 or ACSBG1 or ACSL3 or ACSBG2 or SLC27A2 or ACSL1 or ACSL6 or ACSL5

97. HMR_1195, EC 1.14.14.1
   5-oxo-(6E)-12-epi-LTB4 + H+ + NADPH <=> 6,7-dihydro-5-oxo-12-epi-LTB4 + NADP+  (endoplasmic reticulum)
   Genes: CYP3A43 or CYP2D6 or CYP3A5 or CYP2C18 or CYP2E1 or CYP2J2 or CYP19A1 or CYP1B1 or CYP2C9 or CYP2C8 or CYP1A1 or CYP1A2 or CYP4B1 or CYP2U1 or CYP3A4 or CYP3A7 or CYP2C19 or CYP2S1 or CYP4F11 or CYP4Z1 or CYP4F12 or CYP4X1 or CYP4F8 or CYP2B6 or CYP2F1 or CYP2A13 or CYP2A7 or CYP2A6

98. HMR_1202, EC 6.2.1.3
   5-oxo-12(S)-hydroxy-eicosa-(8E,10E,14Z)-trienoyl-CoA + AMP + PPi <=> 6,7-dihydro-5-oxo-12-epi-LTB4 + ATP + CoA  (endoplasmic reticulum)
   Genes: ACSL4 or ACSBG1 or ACSL3 or ACSBG2 or SLC27A2 or ACSL1 or ACSL6 or ACSL5

99. HMR_1196, EC 1.14.14.1
   5-oxo-(6E)-12-epi-LTB4 + H+ + NADPH <=> 6,7-dihydro-5-oxo-12-epi-LTB4 + NADP+  (peroxisome)
   Genes: CYP3A43 or CYP2D6 or CYP3A5 or CYP2C18 or CYP2E1 or CYP2J2 or CYP19A1 or CYP1B1 or CYP2C9 or CYP2C8 or CYP1A1 or CYP1A2 or CYP4B1 or CYP2U1 or CYP3A4 or CYP3A7 or CYP2C19 or CYP2S1 or CYP4F11 or CYP4Z1 or CYP4F12 or CYP4X1 or CYP4F8 or CYP2B6 or CYP2F1 or CYP2A13 or CYP2A7 or CYP2A6

100. HMR_1203, EC 6.2.1.3
   5-oxo-12(S)-hydroxy-eicosa-(8E,10E,14Z)-trienoyl-CoA + AMP + PPi <=> 6,7-dihydro-5-oxo-12-epi-LTB4 + ATP + CoA  (peroxisome)
   Genes: ACSL4 or ACSBG1 or ACSL3 or ACSBG2 or SLC27A2 or ACSL1 or ACSL6 or ACSL5

101. HMR_1204, EC 1.3.3.6
   5-oxo-12(S)-hydroxy-eicosa-(8E,10E,14Z)-trienoyl-CoA + O2 => 5-oxo-12(S)-hydroxy-eicosa-(2E,8E,10E,14Z)-tetraenoyl-CoA + H2O2  (mitochondria)
   Genes: ACOX3 or ACOX1

102. HMR_1206, EC 4.2.1.17
   5-oxo-12(S)-hydroxy-eicosa-(2E,8E,10E,14Z)-tetraenoyl-CoA + H2O => 3(S),12(S)-dihydroxy-5-oxo-eicosa-(8E,10E,14Z)-trienoyl-CoA  (mitochondria)
   Genes: HADHA or ECHS1

103. HMR_1208, EC 1.1.1.35, 1.1.1.211
   3(S),12(S)-dihydroxy-5-oxo-eicosa-(8E,10E,14Z)-trienoyl-CoA + NAD+ => 3,5-dioxo-12(S)-hydroxy-eicosa-(8E,10E,14Z)-trienoyl-CoA + H+ + NADH  (mitochondria)
   Genes: HSD17B10 or HADHA or HADH

104. HMR_1210, EC 2.3.1.16, 1.1.1.211
   3,5-dioxo-12(S)-hydroxy-eicosa-(8E,10E,14Z)-trienoyl-CoA + CoA => 3-oxo-10(S)-hydroxy-octadeca-(6E,8E,12Z)-trienoyl-CoA + acetyl-CoA  (mitochondria)
   Genes: HADHA or HADHB or ACAA2

105. HMR_1212, EC 3.1.2.2
   3-oxo-10(S)-hydroxy-octadeca-(6E,8E,12Z)-trienoyl-CoA + H2O => 3-oxo-10(S)-hydroxy-octadeca-(6E,8E,12Z)-trienoate + CoA  (mitochondria)
   Genes: ACOT7 or ACOT2 or BAAT or ACOT4 or ACOT1 or ACOT6

106. HMR_1205, EC 1.3.3.6
   5-oxo-12(S)-hydroxy-eicosa-(8E,10E,14Z)-trienoyl-CoA + O2 => 5-oxo-12(S)-hydroxy-eicosa-(2E,8E,10E,14Z)-tetraenoyl-CoA + H2O2  (peroxisome)
   Genes: ACOX3 or ACOX1

107. HMR_1207, EC 4.2.1.17
   5-oxo-12(S)-hydroxy-eicosa-(2E,8E,10E,14Z)-tetraenoyl-CoA + H2O => 3(S),12(S)-dihydroxy-5-oxo-eicosa-(8E,10E,14Z)-trienoyl-CoA  (peroxisome)
   Genes: EHHADH

108. HMR_1209, EC 1.1.1.35, 1.1.1.211
   3(S),12(S)-dihydroxy-5-oxo-eicosa-(8E,10E,14Z)-trienoyl-CoA + NAD+ => 3,5-dioxo-12(S)-hydroxy-eicosa-(8E,10E,14Z)-trienoyl-CoA + H+ + NADH  (peroxisome)
   Genes: EHHADH or HSD17B4

109. HMR_1211, EC 2.3.1.16
   3,5-dioxo-12(S)-hydroxy-eicosa-(8E,10E,14Z)-trienoyl-CoA + CoA => 3-oxo-10(S)-hydroxy-octadeca-(6E,8E,12Z)-trienoyl-CoA + acetyl-CoA  (peroxisome)
   Genes: ACAA1 or MYO5B

110. HMR_1213, EC 3.1.2.2
   3-oxo-10(S)-hydroxy-octadeca-(6E,8E,12Z)-trienoyl-CoA + H2O => 3-oxo-10(S)-hydroxy-octadeca-(6E,8E,12Z)-trienoate + CoA  (peroxisome)
   Genes: ACOT7 or ACOT2 or BAAT or ACOT4 or ACOT1 or ACOT6

111. HMR_1245, EC 1.1.1.184
   20-COOH-10,11-dihydro-LTB4 + NADP+ => 20-COOH-LTB4 + H+ + NADPH  (mitochondria)
   Genes: DHRS4 or CBR1 or CBR3

112. HMR_1249, EC 6.2.1.3
   20-COOH-LTB4 + ATP + CoA <=> 20-CoA-20-oxo-LTB4 + AMP + PPi  (mitochondria)
   Genes: ACSL4 or ACSBG1 or ACSL3 or ACSBG2 or SLC27A2 or ACSL1 or ACSL6 or ACSL5

113. HMR_1253, EC 1.3.3.6
   20-CoA-20-oxo-LTB4 + O2 => (18E)-20-oxo-20-CoA-LTB4 + H2O2  (mitochondria)
   Genes: ACOX3 or ACOX1

114. HMR_1255, EC 4.2.1.17
   (18E)-20-oxo-20-CoA-LTB4 + H2O => 20-CoA-20-oxo-18r-hydroxy-LTB4  (mitochondria)
   Genes: HADHA or ECHS1

115. HMR_1257, EC 1.1.1.35, 1.1.1.211
   20-CoA-20-oxo-18r-hydroxy-LTB4 + NAD+ => 18,20-dioxo-20-CoA-LTB4 + H+ + NADH  (mitochondria)
   Genes: HSD17B10 or HADHA or HADH

116. HMR_1259, EC 2.3.1.16, 1.1.1.211
   18,20-dioxo-20-CoA-LTB4 + CoA => 18-CoA-18-oxo-dinor-LTB4 + acetyl-CoA  (mitochondria)
   Genes: HADHA or HADHB or ACAA2

117. HMR_1261, EC 3.1.2.2
   18-CoA-18-oxo-dinor-LTB4 + H2O => CoA + omega-carboxy-trinor-LTB4  (mitochondria)
   Genes: ACOT7 or ACOT2 or BAAT or ACOT4 or ACOT1 or ACOT6

118. HMR_1246, EC 1.1.1.184
   20-COOH-10,11-dihydro-LTB4 + NADP+ => 20-COOH-LTB4 + H+ + NADPH  (peroxisome)
   Genes: DHRS4 or CBR1 or CBR3

119. HMR_1251, EC 6.2.1.3
   20-COOH-LTB4 + ATP + CoA <=> 20-CoA-20-oxo-LTB4 + AMP + PPi  (peroxisome)
   Genes: ACSL4 or ACSBG1 or ACSL3 or ACSBG2 or SLC27A2 or ACSL1 or ACSL6 or ACSL5

120. HMR_1254, EC 1.3.3.6
   20-CoA-20-oxo-LTB4 + O2 => (18E)-20-oxo-20-CoA-LTB4 + H2O2  (peroxisome)
   Genes: ACOX3 or ACOX1

121. HMR_1256, EC 4.2.1.17
   (18E)-20-oxo-20-CoA-LTB4 + H2O => 20-CoA-20-oxo-18r-hydroxy-LTB4  (peroxisome)
   Genes: EHHADH

122. HMR_1258, EC 1.1.1.35, 1.1.1.211
   20-CoA-20-oxo-18r-hydroxy-LTB4 + NAD+ => 18,20-dioxo-20-CoA-LTB4 + H+ + NADH  (peroxisome)
   Genes: EHHADH or HSD17B4

123. HMR_1260, EC 2.3.1.16
   18,20-dioxo-20-CoA-LTB4 + CoA => 18-CoA-18-oxo-dinor-LTB4 + acetyl-CoA  (peroxisome)
   Genes: ACAA1 or MYO5B

124. HMR_1262, EC 3.1.2.2
   18-CoA-18-oxo-dinor-LTB4 + H2O => CoA + omega-carboxy-trinor-LTB4  (peroxisome)
   Genes: ACOT7 or ACOT2 or BAAT or ACOT4 or ACOT1 or ACOT6

125. HMR_1250, EC 6.2.1.3
   20-COOH-LTB4 + ATP + CoA <=> 20-CoA-20-oxo-LTB4 + AMP + PPi  (endoplasmic reticulum)
   Genes: ACSL4 or ACSBG1 or ACSL3 or ACSBG2 or SLC27A2 or ACSL1 or ACSL6 or ACSL5

126. HMR_1265, EC 6.2.1.3
   10,11-dihydro-LTB4-CoA + AMP + PPi <=> 10,11-dihydro-LTB4 + ATP + CoA  (endoplasmic reticulum)
   Genes: ACSL4 or ACSBG1 or ACSL3 or ACSBG2 or SLC27A2 or ACSL1 or ACSL6 or ACSL5

127. HMR_1235, EC 1.14.13.30
   10,11-dihydro-LTB4 + H+ + NADPH + O2 => 20-OH-10,11-dihydro-LTB4 + H2O + NADP+  (endoplasmic reticulum)
   Genes: CYP4F11 or CYP4F22 or CYP4F2 or CYP4F8 or CYP4F3

128. HMR_1237, EC 1.14.13.30
   20-OH-10,11-dihydro-LTB4 + H+ + NADPH + O2 => 10,11-dihydro-20-dihydroxy-LTB4 + H2O + NADP+  (endoplasmic reticulum)
   Genes: CYP4F11 or CYP4F22 or CYP4F2 or CYP4F8 or CYP4F3

129. HMR_1239, EC 1.14.13.30
   10,11-dihydro-20-dihydroxy-LTB4 + H+ + NADPH + O2 => 10,11-dihydro-20-trihydroxy-LTB4 + H2O + NADP+  (endoplasmic reticulum)
   Genes: CYP4F11 or CYP4F22 or CYP4F2 or CYP4F8 or CYP4F3

130. HMR_1270, EC 1.3.3.6
   10,11-dihydro-LTB4-CoA + O2 => 5(S),12(R)-dihydroxy-eicosa-2,8-trans-6,14-cis-tetraenoyl-CoA + H2O2  (mitochondria)
   Genes: ACOX3 or ACOX1

131. HMR_1272, EC 4.2.1.17
   5(S),12(R)-dihydroxy-eicosa-2,8-trans-6,14-cis-tetraenoyl-CoA + H2O => 3(S),5(S),12(R)-trihydroxy-eicosa-8-trans-6,14-cis-trienoyl-CoA  (mitochondria)
   Genes: HADHA or ECHS1

132. HMR_1274, EC 1.1.1.35, 1.1.1.211
   3(S),5(S),12(R)-trihydroxy-eicosa-8-trans-6,14-cis-trienoyl-CoA + NAD+ => 3-oxo-5(S),12(R)-dihydroxy-eicosa-8-trans-6,14-cis-trienoyl-CoA + H+ + NADH  (mitochondria)
   Genes: HSD17B10 or HADHA or HADH

133. HMR_1276, EC 2.3.1.16, 1.1.1.211
   3-oxo-5(S),12(R)-dihydroxy-eicosa-8-trans-6,14-cis-trienoyl-CoA + CoA => 3(S),10(R)-OH-octadeca-6-trans-4,12-cis-trienoyl-CoA + acetyl-CoA  (mitochondria)
   Genes: HADHA or HADHB or ACAA2

134. HMR_1278, EC 3.1.2.2
   3(S),10(R)-OH-octadeca-6-trans-4,12-cis-trienoyl-CoA + H2O => 3(S),10(R)-OH-octadeca-6-trans-4,12-cis-trienoate + CoA  (mitochondria)
   Genes: ACOT7 or ACOT2 or BAAT or ACOT4 or ACOT1 or ACOT6

135. HMR_1271, EC 1.3.3.6
   10,11-dihydro-LTB4-CoA + O2 => 5(S),12(R)-dihydroxy-eicosa-2,8-trans-6,14-cis-tetraenoyl-CoA + H2O2  (peroxisome)
   Genes: ACOX3 or ACOX1

136. HMR_1273, EC 4.2.1.17
   5(S),12(R)-dihydroxy-eicosa-2,8-trans-6,14-cis-tetraenoyl-CoA + H2O => 3(S),5(S),12(R)-trihydroxy-eicosa-8-trans-6,14-cis-trienoyl-CoA  (peroxisome)
   Genes: EHHADH

137. HMR_1275, EC 1.1.1.35, 1.1.1.211
   3(S),5(S),12(R)-trihydroxy-eicosa-8-trans-6,14-cis-trienoyl-CoA + NAD+ => 3-oxo-5(S),12(R)-dihydroxy-eicosa-8-trans-6,14-cis-trienoyl-CoA + H+ + NADH  (peroxisome)
   Genes: EHHADH or HSD17B4

138. HMR_1277, EC 2.3.1.16
   3-oxo-5(S),12(R)-dihydroxy-eicosa-8-trans-6,14-cis-trienoyl-CoA + CoA => 3(S),10(R)-OH-octadeca-6-trans-4,12-cis-trienoyl-CoA + acetyl-CoA  (peroxisome)
   Genes: ACAA1 or MYO5B

139. HMR_1279, EC 3.1.2.2
   3(S),10(R)-OH-octadeca-6-trans-4,12-cis-trienoyl-CoA + H2O => 3(S),10(R)-OH-octadeca-6-trans-4,12-cis-trienoate + CoA  (peroxisome)
   Genes: ACOT7 or ACOT2 or BAAT or ACOT4 or ACOT1 or ACOT6

140. HMR_1287, EC 1.14.13.34
   H+ + leukotriene E4 + NADPH + O2 => 20-hydroxy-LTE4 + H2O + NADP+  (peroxisome)

141. HMR_1288, EC 1.1.1.1
   20-hydroxy-LTE4 + NAD+ => 20-oxo-LTE4 + H+ + NADH  (peroxisome)
   Genes: ADHFE1 or ADH6 or ADH1A or ADH7 or ADH1B or ADH5 or ADH4 or ADH1C

142. HMR_1289, EC 1.2.1.3
   20-oxo-LTE4 + H2O + NAD+ => 20-COOH-LTE4 + H+ + NADH  (peroxisome)
   Genes: ALDH3A2 or ALDH2 or ALDH1B1 or ALDH9A1 or ALDH7A1

143. HMR_1290, EC 6.2.1.3
   20-COOH-LTE4-CoA + AMP + PPi <=> 20-COOH-LTE4 + ATP + CoA  (peroxisome)
   Genes: ACSL4 or ACSBG1 or ACSL3 or ACSBG2 or SLC27A2 or ACSL1 or ACSL6 or ACSL5

144. HMR_1291, EC 1.3.3.6
   20-COOH-LTE4-CoA + O2 => (18E)-20-oxo-20-CoA-LTE4 + H2O2  (peroxisome)
   Genes: ACOX3 or ACOX1

145. HMR_1292, EC 4.2.1.17
   (18E)-20-oxo-20-CoA-LTE4 + H2O => 18(R)-hydroxy-20-oxo-20-CoA-LTE4  (peroxisome)
   Genes: EHHADH

146. HMR_1293, EC 1.1.1.35, 1.1.1.211
   18(R)-hydroxy-20-oxo-20-CoA-LTE4 + NAD+ => 20-COOH-18-oxo-LTE4-CoA + H+ + NADH  (peroxisome)
   Genes: EHHADH or HSD17B4

147. HMR_1294, EC 2.3.1.16
   20-COOH-18-oxo-LTE4-CoA + CoA => acetyl-CoA + omega-COOH-dinor-LTE4-CoA  (peroxisome)
   Genes: ACAA1 or MYO5B

148. HMR_1295, EC 3.1.2.2
   18-COOH-LTE4 + CoA <=> H2O + omega-COOH-dinor-LTE4-CoA  (peroxisome)
   Genes: ACOT7 or ACOT2 or BAAT or ACOT4 or ACOT1 or ACOT6

149. HMR_1296, EC 1.3.3.6
   O2 + omega-COOH-dinor-LTE4-CoA => 18-COOH-(16E)-dinor-LTE5-CoA + 7 H+  (peroxisome)
   Genes: ACOX3 or ACOX1

150. HMR_1297, EC 1.3.1.34
   18-COOH-(15E)-dinor-LTE4-CoA + NADP+ <=> 18-COOH-(16E)-dinor-LTE5-CoA + 6 H+ + NADPH  (peroxisome)
   Genes: DECR1 or DECR2

151. HMR_1298, EC 5.3.3.8
   16e-18-oxo-18-CoA-dinor-LTE4 <=> 18-COOH-(15E)-dinor-LTE4-CoA  (peroxisome)
   Genes: EHHADH or ECI1 or ECI2

152. HMR_1299, EC 4.2.1.17
   16e-18-oxo-18-CoA-dinor-LTE4 + H2O => 16(S)-hydroxy-18-oxo-18-CoA-LTE4  (peroxisome)
   Genes: EHHADH

153. HMR_1300, EC 1.1.1.35, 1.1.1.211
   16(S)-hydroxy-18-oxo-18-CoA-LTE4 + NAD+ => 16,18-oxo-18-CoA-dinor-LTE4 + H+ + NADH  (peroxisome)
   Genes: EHHADH or HSD17B4

154. HMR_1301, EC 2.3.1.16
   16e-18-oxo-18-CoA-dinor-LTE4 + CoA => acetyl-CoA + 5 H+ + omega-COOH-tetranor-LTE3-CoA  (peroxisome)
   Genes: ACAA1 or MYO5B

155. HMR_1303, EC 1.3.3.6
   5 H+ + O2 + omega-COOH-tetranor-LTE3-CoA => (13E)-tetranor-16-oxo-16-CoA-LTE4 + H2O2  (peroxisome)
   Genes: ACOX3 or ACOX1

156. HMR_1304, EC 3.1.2.2
   (13E)-tetranor-16-oxo-16-CoA-LTE4 + H2O => (13E)-tetranor-16-carboxy-LTE4 + CoA  (peroxisome)
   Genes: ACOT7 or ACOT2 or BAAT or ACOT4 or ACOT1 or ACOT6

Subsystem: Leukotriene metabolism